Alanine, aspartate and glutamate metabolism in Piscirickettsia salmonis LF-89 = ATCC VR-1361
Subsystem of KBase model GCF_000300295.4, a genome-scale metabolic model of Piscirickettsia salmonis LF-89 = ATCC VR-1361. It holds 10 reactions and 10 genes.
The model file names no subsystems; reactions are grouped by the subsystem or pathway that their identifiers have in BiGG, VMH, KEGG or MetaCyc, so a group may be only a fragment of its pathway.

reaction | equation | compartment | EC | gene rule | PMID
rxn00262_c0: L-Aspartic acid:oxygen oxidoreductase (deaminating) | H2O + O2 + L-Aspartate → NH3 + H2O2 + Oxaloacetate | cytosol | 1.4.3.16, 1.4.3.2 | PSLF89_RS27660 | -
rxn00260_c0: L-Aspartate:2-oxoglutarate aminotransferase | 2-Oxoglutarate + L-Aspartate ⇌ L-Glutamate + Oxaloacetate | cytosol | 2.6.1.1 | PSLF89_RS26940 | -
rxn00555_c0: L-glutamine:D-fructose-6-phosphate isomerase (deaminating) | L-Glutamine + D-fructose-6-phosphate ⇌ L-Glutamate + D-Glucosamine phosphate | cytosol | 2.6.1.16 | PSLF89_RS01315 | -
rxn00503_c0: (S)-1-pyrroline-5-carboxylate:NAD+ oxidoreductase | 2 H2O + NAD + 1-Pyrroline-5-carboxylate ⇌ NADH + L-Glutamate + H+ | cytosol | 1.5.1.12 | PSLF89_RS22380 | -
rxn00182_c0: L-Glutamate:NAD+ oxidoreductase (deaminating) | H2O + NAD + L-Glutamate ⇌ NADH + NH3 + 2-Oxoglutarate + H+ | cytosol | 1.4.1.2, 1.4.1.3, 1.4.1.4 | PSLF89_RS28605 | -
rxn00187_c0: L-Glutamate:ammonia ligase (ADP-forming) | ATP + NH3 + L-Glutamate → ADP + Phosphate + L-Glutamine + H+ | cytosol | 6.3.1.2 | PSLF89_RS32945 | -
rxn00189_c0: L-Glutamine amidohydrolase | H2O + L-Glutamine → NH3 + L-Glutamate | cytosol | 3.5.1.2, 3.5.1.38, 6.3.5.4 | PSLF89_RS32310 or PSLF89_RS30550 | -
rxn00416_c0: L-aspartate:L-glutamine amido-ligase (AMP-forming) | H2O + ATP + L-Aspartate + L-Glutamine → PPi + AMP + L-Glutamate + 2 H+ + L-Asparagine | cytosol | 6.3.5.4 | - | -
rxn00508_c0: Succinate-semialdehyde:NAD+ oxidoreductase | H2O + NAD + 4-Oxobutanoate → NADH + Succinate + 2 H+ | cytosol | 1.2.1.16, 1.2.1.24 | PSLF89_RS23310 | -
rxn00278_c0: L-Alanine:NAD+ oxidoreductase (deaminating) | H2O + NAD + L-Alanine ⇌ NADH + NH3 + Pyruvate + H+ | cytosol | 1.4.1.1 | PSLF89_RS25570 | -